One subsystem of Path2Models BMID000000142673, a genome-scale metabolic model of Listeria monocytogenes Finland 1998: 3 reactions and 3 genes.
The model assigns no subsystems; reactions are grouped by the KEGG pathway of their KEGG reaction, so a group may be only a fragment of its pathway. Arrows are two-way because the pipeline did not curate directions.

- CoA + acetoacetyl-CoA(4-) ⇌ 2 acetyl-CoA(4-) in the intracellular. Acetyl-CoA:acetyl-CoA C-acetyltransferase (EC 2.3.1.16, 2.3.1.9), encoded by LMLG_1711.
- H(+) + NADH(2-) + acetyl-CoA(4-) ⇌ CoA + acetaldehyde + NAD(+) in the intracellular. acetaldehyde:NAD+ oxidoreductase (CoA-acetylating) (EC 1.2.1.10), encoded by LMLG_1155.
- (3E)-2-oxohex-3-enedioate ⇌ (3E)-2-oxohex-3-enedioate in the intracellular. R03966 (EC 5.3.2.-, 5.3.2.6), encoded by LMLG_2528.

Subsystem: Benzoate degradation